Glycolysis / Gluconeogenesis in Methanospirillum hungatei
Subsystem of Methanospirillum_hungatei_JF-1 (thepanlab/ProStoichiometric), a genome-scale metabolic model of Methanospirillum hungatei. It holds 16 reactions and 21 genes.
The model file names no subsystems; reactions are grouped by the subsystem or pathway that their identifiers have in BiGG, VMH, KEGG or MetaCyc, so a group may be only a fragment of its pathway.

- D-Glycerate 2-phosphate <-> H2O + Phosphoenolpyruvate in the cytosol. Enolase (EC 4.2.1.11), encoded by WP_011448047.1 or WP_011448128.1 or WP_011449838.1.
- ADP + H+ + Phosphoenolpyruvate -> ATP + Pyruvate in the cytosol. Pyruvate kinase (EC 2.7.1.40), encoded by WP_158498138.1.
- L-Lactate + NAD+ <-> H+ + NADH + Pyruvate in the cytosol. L-lactate dehydrogenase (EC 1.1.1.27), encoded by WP_011448181.1 or WP_011449305.1.
- CoA + NAD+ + Pyruvate -> Acetyl-CoA + CO2 + NADH in the cytosol. Pyruvate dehydrogenase (EC 1.2.1.51, 1.2.4.1, 1.8.1.4, 2.3.1.12), encoded by WP_048067553.1.
- ATP + H2O + Pyruvate -> AMP + 2 H+ + Phosphoenolpyruvate + Phosphate in the cytosol. Phosphoenolpyruvate synthase (EC 2.7.9.2), encoded by WP_011449564.1.
- ATP + D-Glucose -> ADP + D-Glucose 6-phosphate + H+ in the cytosol. Hexokinase (D-glucose:ATP) (EC 2.7.1.1, 2.7.1.2), encoded by WP_011449753.1.
- D-Glucose 6-phosphate <-> D-Fructose 6-phosphate in the cytosol. Glucose-6-phosphate isomerase (EC 5.3.1.9), encoded by WP_083758513.1.
- D-Fructose 6-phosphate <-> Dihydroxyacetone + Glyceraldehyde 3-phosphate in the cytosol. Fructose 6-phosphate aldolase (EC 4.1.2), no gene assigned.
- D-Fructose 1,6-bisphosphate <-> Dihydroxyacetone phosphate + Glyceraldehyde 3-phosphate in the cytosol. Fructose-bisphosphate aldolase (EC 4.1.2.13), encoded by WP_011448065.1 or WP_011448469.1.
- Dihydroxyacetone phosphate <-> Glyceraldehyde 3-phosphate in the cytosol. Triose-phosphate isomerase (EC 5.3.1.1), encoded by WP_048067807.1.
- Glyceraldehyde 3-phosphate + NAD+ + Phosphate <-> 3-Phospho-D-glyceroyl phosphate + H+ + NADH in the cytosol. Glyceraldehyde-3-phosphate dehydrogenase (EC 1.2.1.12, 1.2.1.59), encoded by WP_011449420.1.
- 3-Phospho-D-glyceroyl phosphate + H+ + NADPH -> Glyceraldehyde 3-phosphate + NADP+ + Phosphate in the cytosol. Glyceraldehyde-3-phosphate dehydrogenase (NAD(P)+) (phosphorylating) (EC 1.2.1.13, 1.2.1.59), encoded by WP_011447518.1 or WP_011449420.1.
- 3-Phospho-D-glycerate + ATP <-> 3-Phospho-D-glyceroyl phosphate + ADP in the cytosol. Phosphoglycerate kinase (EC 2.7.2.3), encoded by WP_011448218.1.
- ATP + D-Fructose 6-phosphate -> ADP + D-Fructose 1,6-bisphosphate + H+ in the cytosol. Phosphofructokinase (EC 2.7.1.11), encoded by WP_011447602.1 or WP_048067888.1.
- D-Fructose 1,6-bisphosphate + H2O -> D-Fructose 6-phosphate + Phosphate in the cytosol. Fructose-bisphosphatase (EC 3.1.3.11), encoded by WP_011448230.1.
- D-Glycerate 2-phosphate <-> 3-Phospho-D-glycerate in the cytosol. Phosphoglycerate mutase (EC 5.4.2.1, 5.4.2.11, 5.4.2.12), encoded by WP_011447497.1 or WP_011449287.1.

Genes: WP_011448047.1, WP_011448128.1, WP_011449838.1, WP_011448065.1, WP_011448469.1, WP_011448230.1, WP_011449420.1, WP_011447518.1, WP_011449753.1, WP_011448181.1, WP_011449305.1, WP_048067553.1, WP_011447602.1, WP_048067888.1, WP_083758513.1, WP_011448218.1, WP_011447497.1, WP_011449287.1, WP_011449564.1, WP_158498138.1, WP_048067807.1